Purine synthesis in Salmonella enterica subsp salamae str 3588 07
Subsystem of AGORA2 Salmonella enterica subsp salamae str 3588 07, a genome-scale metabolic model of Salmonella enterica subsp salamae str 3588 07, version 2.01. It holds 13 reactions and 15 genes.

- N6-(1,2-Dicarboxyethyl)-AMP ⇌ AMP + Fumarate in the cytosol. adenylsuccinate lyase (EC 4.3.2.2), encoded by (WP_000423757.1 or SASAL_RS01205) or (SASAL_RS01205 or WP_000423757.1). Rhea 16856; KEGG R01083; MetaNetX MNXR95493.
- (S)-2-[5-Amino-1-(5-phospho-D-ribosyl)imidazole-4-carboxamido]succinate ⇌ 5-Amino-1-(5-Phospho-D-ribosyl)imidazole-4-carboxamide + Fumarate in the cytosol. adenylosuccinate lyase (EC 4.3.2.2), encoded by (WP_000423757.1 or SASAL_RS01205) or (WP_000423757.1 or SASAL_RS01205). MetaNetX MNXR95494.
- 10-Formyltetrahydrofolate + 5-Amino-1-(5-Phospho-D-ribosyl)imidazole-4-carboxamide ⇌ 5-Formamido-1-(5-phospho-D-ribosyl)imidazole-4-carboxamide + 5,6,7,8-Tetrahydrofolate in the cytosol. Phosphoribosylaminoimidazolecarboxamide Formyltransferase (EC 2.1.2.3), encoded by 1078775.3.2000_12.peg. Rhea 22195; KEGG R04560; MetaNetX MNXR95639.
- H2O + IMP ⇌ 5-Formamido-1-(5-phospho-D-ribosyl)imidazole-4-carboxamide in the cytosol. IMP Cyclohydrolase (EC 2.1.2.3, 3.5.4.10), encoded by 1078775.3.2000_12.peg. Rhea 18448; KEGG R01127; MetaNetX MNXR100783.
- L-glutamine + H2O + 5-Phospho-alpha-D-ribose 1-diphosphate → L-glutamate + Diphosphate + 5-Phospho-beta-D-ribosylamine in the cytosol. Glutamine Phosphoribosyldiphosphate Amidotransferase (EC 2.4.2.14), encoded by 1078775.3.3780.peg. Rhea 14908; KEGG R01072; MetaNetX MNXR100287.
- ATP + Glycine + 5-Phospho-beta-D-ribosylamine → ADP + N1-(5-Phospho-D-ribosyl)glycinamide + H+ + phosphate in the cytosol. phosphoribosylglycinamide synthetase (EC 6.3.4.13), encoded by 1078775.3.2001.peg. MetaNetX MNXR69784.
- 10-Formyltetrahydrofolate + N1-(5-Phospho-D-ribosyl)glycinamide → N2-Formyl-N1-(5-phospho-D-ribosyl)glycinamide + H+ + 5,6,7,8-Tetrahydrofolate in the cytosol. phosphoribosylglycinamide formyltransferase, irreversible (EC 2.1.2.2), encoded by 1078775.3.3632_3.peg or 1078775.3.4330_4.peg. MetaNetX MNXR2551.
- ATP + N2-Formyl-N1-(5-phospho-D-ribosyl)glycinamide + L-glutamine + H2O → ADP + 2-(Formamido)-N1-(5-phospho-D-ribosyl)acetamidine + L-glutamate + H+ + phosphate in the cytosol. Phosphoribosylformylglycinamidine Synthase (EC 6.3.5.3), encoded by 1078775.3.3561_5_6.peg or 1078775.3.3561_5_6.peg. MetaNetX MNXR103165.
- ATP + 2-(Formamido)-N1-(5-phospho-D-ribosyl)acetamidine → ADP + 5-amino-1-(5-phospho-D-ribosyl)imidazole + 2 H+ + phosphate in the cytosol. phosphoribosylaminoimidazole synthase (EC 6.3.3.1), encoded by 1078775.3.3633_8.peg. MetaNetX MNXR103157.
- 5-amino-1-(5-phospho-D-ribosyl)imidazole + ATP + Bicarbonate → 5-amino-1-(5-phospho-D-ribosyl)imidazole-4-carboxylate + ADP + H+ + phosphate in the cytosol. Phosphoribosylaminoimidazole carboxylase (EC 4.1.1.21), encoded by 1078775.3.934_22.peg or 1078775.3.935_9.peg. MetaNetX MNXR79878.
- 5-amino-1-(5-phospho-D-ribosyl)imidazole-4-carboxylate + L-aspartate + ATP → (S)-2-[5-Amino-1-(5-phospho-D-ribosyl)imidazole-4-carboxamido]succinate + ADP + H+ + phosphate in the cytosol. phosphoribosylaminoimidazolesuccinocarboxamide synthase (EC 6.3.2.6), encoded by 1078775.3.3648_10.peg. MetaNetX MNXR103158.
- ATP + Formate + N1-(5-Phospho-D-ribosyl)glycinamide → ADP + N2-Formyl-N1-(5-phospho-D-ribosyl)glycinamide + H+ + phosphate in the cytosol. GAR transformylase-T (EC 2.1.2.-), encoded by WP_000173443.1 or SASAL_RS21650. MetaNetX MNXR2552.
- ATP + Inosine → ADP + H+ + IMP in the cytosol. Insosine Kinase (EC 2.7.1.73), encoded by SASAL_RS05290. Rhea 21143; KEGG R01131; MetaNetX MNXR100845.